Aminosugar metabolism in Cutibacterium acnes J165
Subsystem of AGORA2 Cutibacterium acnes J165, a genome-scale metabolic model of Cutibacterium acnes J165, version 2.01. It holds 17 reactions and 24 genes.

- N,N-diacetylchitobiose + H2O <-> 2 N-acetyl-D-glucosamine in the cytosol. Hexosaminidase (EC 3.2.1.52), encoded by HMPREF9207_RS01720 or HMPREF9207_RS10525 or WP_002519248.1 or HMPREF9207_RS04380.
- CDPglucose -> CDP-4-dehydro-6-deoxy-D-glucose + H2O in the cytosol. CDPglucose 4,6-hydro-lyase (EC 4.2.1.45), encoded by HMPREF9207_RS04375 or WP_002516243.1.
- UDP-glucosamine <-> UDP-galactosamine in the cytosol. UDPglucosamine 4-epimerase, encoded by HMPREF9207_RS06820.
- N-Acetyl-D-glucosamine 1-phosphate + H+ + UTP -> Diphosphate + UDP-N-acetyl-alpha-D-glucosamine(2-) in the cytosol. UDP-N-Acetylglucosamine Diphosphorylase (EC 2.7.7.23), encoded by 679195.3.1838_5_4.peg or 679195.3.579_5_4.peg.
- UDP-N-acetyl-alpha-D-glucosamine(2-) <-> UDP-N-acetyl-D-mannosamine in the cytosol. UDP-N-acetylglucosamine 2-epimerase (EC 5.1.3.14), encoded by HMPREF9207_RS06440.
- UDP-N-acetyl-D-mannosamine + Undecaprenyl diphospho N-acetyl-glucosamine <-> N-Acetyl-beta-D-mannosaminyl-1,4-N-acetyl-D- glucosaminyldiphosphoundecaprenol + H+ + UDP in the cytosol. beta-1,4-N-acetylmannosaminyltransferase (EC 2.4.1.187), no gene assigned.
- H2O + UDP-N-acetyl-alpha-D-glucosamine(2-) <-> N-acetyl-D-mannosamine + H+ + UDP in the cytosol. UDP-N-acetyl-D-glucosamine 2-epimerase (Hydrolysis) (EC 3.2.1.183, 5.1.3.14, 5.1.3.7), encoded by HMPREF9207_RS06440.
- N-acetyl-D-mannosamine + H2O + Phosphoenolpyruvate -> N-acetylneuraminate + phosphate in the cytosol. N-acetylneuraminate synthase (EC 2.5.1.56, 4.1.3.19), encoded by WP_002516822.1.
- N-acetyl-D-mannosamine + ATP -> N-acetyl-D-mannosamine 6-phosphate(2-) + ADP + H+ in the cytosol. N-Acetyl-D-Mannosamine Kinase (EC 2.7.1.60), encoded by HMPREF9207_RS06740.
- N-acetyl-D-mannosamine 6-phosphate(2-) + H2O + Phosphoenolpyruvate -> N-Acetylneuraminate 9-phosphate + phosphate in the cytosol. N-Acetylneuraminate 9-Phosphate Pyruvate-Lyase (Pyruvate-Phosphorylating) (EC 2.5.1.57), encoded by WP_002516822.1.
- N-acetyl-D-mannosamine 6-phosphate(2-) <-> N-acetyl-D-glucosamine 6-phosphate(2-) in the cytosol. N-acetylmannosamine 6-phosphate epimerase (EC 5.1.3.9), encoded by HMPREF9207_RS00340 or WP_002517172.1 or HMPREF9207_RS05065 or WP_002516270.1.
- N-acetyl-D-glucosamine 6-phosphate(2-) + H2O -> Acetate + D-Glucosamine 6-phosphate in the cytosol. N-Acetylglucosamine-6-Phosphate Deacetylase (EC 3.5.1.25), encoded by HMPREF9207_RS02720 or WP_002516723.1.
- D-Glucosamine 6-phosphate + H2O -> D-Fructose 6-phosphate + Ammonium in the cytosol. Glucosamine-6-Phosphate Deaminase (EC 3.5.99.6), encoded by HMPREF9207_RS02760 or WP_002513215.1.
- D-Fructose 6-phosphate + L-glutamine -> D-Glucosamine 6-phosphate + L-glutamate in the cytosol. Glutamine-Fructose-6-Phosphate Transaminase (EC 2.6.1.16), encoded by 679195.3.1053.peg.
- N-acetyl-D-mannosamine + phosphate <-> N-acetyl-D-mannosamine 6-phosphate(2-) + H2O in the cytosol. N-Acetyl-D-mannosamine 6-phosphate hydrolase, encoded by WP_032497236.1.
- UDP-N-acetyl-alpha-D-glucosamine(2-) <-> UDP-N-acetyl-D-galactosamine(2-) in the cytosol. UDP-N-Acetylglucosamine 4-Epimerase (EC 5.1.3.7), encoded by HMPREF9207_RS06820.
- Phosphoenolpyruvate + UDP-N-acetyl-alpha-D-glucosamine(2-) <-> phosphate + UDP-N-acetyl-3-O-(1-carboxyvinyl)-D-glucosamine in the cytosol. UDP-N-acetylglucosamine 1-carboxyvinyltransferase (EC 2.5.1.7), encoded by HMPREF9207_RS02045 or WP_002516796.1.